A KEGG organism pathway
Organism: Pseudomonas syringae pv. tagetis (Prokaryotes > Bacteria > other Gammaproteobacteria > Pseudomonas)
Projected from a reference pathway through KEGG orthologs, so not all of it need apply to this organism.

Reaction sequence 1 (genes listed for only part of it):
(1) Sulfur-carrier protein => Adenylyl-[sulfur-carrier protein]. Reaction R07459. No gene is listed for this step.
(2) Adenylyl-[sulfur-carrier protein] => Thiocarboxy-[sulfur-carrier protein]. [Enzyme]-S-sulfanylcysteine + Adenylyl-[sulfur-carrier protein] + Reduced acceptor <=> AMP + Thiocarboxy-[sulfur-carrier protein] + [Enzyme]-cysteine + Acceptor (R07461, EC 2.8.1.4). Catalysed by tRNA uracil 4-sulfurtransferase: thiI (MME58_24635).
(3) New starting compound: Glycine => Iminoglycine. Glycine + Oxygen <=> Iminoglycine + Hydrogen peroxide (R07463, EC 1.4.3.19). Catalysed by glycine oxidase: thiO (MME58_03280).
(4) 1-Deoxy-D-xylulose 5-phosphate + Iminoglycine + Thiocarboxy-[sulfur-carrier protein] => 2-[(2R,5Z)-2-Carboxy-4-methylthiazol-5(2H)-ylidene]ethyl phosphate. 1-Deoxy-D-xylulose 5-phosphate + Iminoglycine + Thiocarboxy-[sulfur-carrier protein] <=> 2-[(2R,5Z)-2-Carboxy-4-methylthiazol-5(2H)-ylidene]ethyl phosphate + Sulfur-carrier protein + 2 H2O (R10247, EC 2.8.1.10). Catalysed by thiazole synthase: MME58_24230.
(5) 2-[(2R,5Z)-2-Carboxy-4-methylthiazol-5(2H)-ylidene]ethyl phosphate => 2-(2-Carboxy-4-methylthiazol-5-yl)ethyl phosphate. Reaction R09977. No gene is listed for this step.
(6) New starting compound: Aminoimidazole ribotide => 4-Amino-2-methyl-5-(phosphooxymethyl)pyrimidine. Aminoimidazole ribotide + S-Adenosyl-L-methionine <=> 4-Amino-2-methyl-5-(phosphooxymethyl)pyrimidine + 5'-Deoxyadenosine + L-Methionine + Formate + CO (R03472, EC 4.1.99.17). Catalysed by phosphomethylpyrimidine synthase: thiC (MME58_02355).
(7) 4-Amino-2-methyl-5-(phosphooxymethyl)pyrimidine => 4-Amino-5-hydroxymethyl-2-methylpyrimidine diphosphate. ATP + 4-Amino-2-methyl-5-(phosphooxymethyl)pyrimidine <=> ADP + 4-Amino-5-hydroxymethyl-2-methylpyrimidine diphosphate (R04509, EC 2.7.4.7). Catalysed by hydroxymethylpyrimidine/phosphomethylpyrimidine kinase: MME58_22265.
(8) 4-Amino-5-hydroxymethyl-2-methylpyrimidine diphosphate + 2-(2-Carboxy-4-methylthiazol-5-yl)ethyl phosphate => Thiamin monophosphate. 4-Amino-5-hydroxymethyl-2-methylpyrimidine diphosphate + 2-(2-Carboxy-4-methylthiazol-5-yl)ethyl phosphate <=> Thiamin monophosphate + Diphosphate + CO2 (R10712, EC 2.5.1.3). Catalysed by thiamine-phosphate pyrophosphorylase: thiE (MME58_22270).
(9) Thiamin monophosphate => Thiamin diphosphate. ATP + Thiamin monophosphate <=> ADP + Thiamin diphosphate (R00617, EC 2.7.4.16). Catalysed by thiamine-monophosphate kinase: thiL (MME58_22875).

Reaction sequence 2 (genes listed for only part of it):
(1) 5-(2-Hydroxyethyl)-4-methylthiazole => 4-Methyl-5-(2-phosphooxyethyl)thiazole. Reaction R04448. No gene is listed for this step.
(2) New starting compound: 4-Amino-5-hydroxymethyl-2-methylpyrimidine => 4-Amino-2-methyl-5-(phosphooxymethyl)pyrimidine. ATP + 4-Amino-5-hydroxymethyl-2-methylpyrimidine <=> ADP + 4-Amino-2-methyl-5-(phosphooxymethyl)pyrimidine (R03471, EC 2.7.1.49). Catalysed by hydroxymethylpyrimidine/phosphomethylpyrimidine kinase: MME58_22265.
(3) 4-Amino-2-methyl-5-(phosphooxymethyl)pyrimidine => 4-Amino-5-hydroxymethyl-2-methylpyrimidine diphosphate. Reaction R04509 (MME58_22265), as in step 7 of reaction sequence 1.
(4) 4-Amino-5-hydroxymethyl-2-methylpyrimidine diphosphate + 4-Methyl-5-(2-phosphooxyethyl)thiazole => Thiamin monophosphate. 4-Amino-5-hydroxymethyl-2-methylpyrimidine diphosphate + 4-Methyl-5-(2-phosphooxyethyl)thiazole <=> Diphosphate + Thiamin monophosphate (R03223, EC 2.5.1.3). Catalysed by thiamine-phosphate pyrophosphorylase: thiE.

Further reactions:
  Thiamin monophosphate => Thiamine. Thiamin monophosphate + H2O <=> Thiamine + Orthophosphate (R02135, EC 3.1.3.100). Catalysed by ribosome biogenesis GTPase / thiamine phosphate phosphatase: rsgA (MME58_02460).
  Thiamin diphosphate => Thiamin monophosphate. Thiamin diphosphate + H2O <=> Thiamin monophosphate + Orthophosphate (R00615, EC 3.6.1.-). Catalysed by ribosome biogenesis GTPase / thiamine phosphate phosphatase: rsgA.
  Thiamin diphosphate => Thiamin triphosphate. Thiamin diphosphate + ADP <=> Thiamin triphosphate + AMP (R11319, EC 2.7.4.3). Catalysed by adenylate kinase: adk (MME58_06605).
  D-Glyceraldehyde 3-phosphate + Pyruvate => 1-Deoxy-D-xylulose 5-phosphate. Pyruvate + D-Glyceraldehyde 3-phosphate <=> 1-Deoxy-D-xylulose 5-phosphate + CO2 (R05636, EC 2.2.1.7). Catalysed by 1-deoxy-D-xylulose-5-phosphate synthase: dxs (MME58_02660).
  [Enzyme]-cysteine + L-Cysteine => [Enzyme]-S-sulfanylcysteine. [Enzyme]-cysteine + L-Cysteine <=> [Enzyme]-S-sulfanylcysteine + L-Alanine (R07460, EC 2.8.1.7). Catalysed by cysteine desulfurase: MME58_06205, MME58_16510, MME58_00310.

This pathway is Thiamine metabolism - Pseudomonas syringae pv. tagetis.
KEGG pathway psyi00730
Class: Metabolism > Metabolism of cofactors and vitamins
